Transport, Outer Membrane in Rhizobium selenitireducens ATCC BAA 1503
Subsystem of EMBL GEMs Rhizobium selenitireducens ATCC BAA 1503, a genome-scale metabolic model of Rhizobium selenitireducens ATCC BAA 1503. It holds 16 reactions and 5 genes.
The model file names no subsystems; reactions are grouped by the subsystem or pathway that their identifiers have in BiGG, VMH, KEGG or MetaCyc, so a group may be only a fragment of its pathway.

- 2-Dehydro-D-gluconate [extracellular space] ⇌ 2-Dehydro-D-gluconate [periplasm]. Ketogluconate transport via diffusion  extracellular to periplasm, no gene assigned.
- 4-Hydroxybenzaldehyde [extracellular space] ⇌ 4-Hydroxybenzaldehyde [periplasm]. 4-hydroxybenzaldehyde transport via diffusion (extracellular to periplasm), encoded by WP_028737200.1.
- Benzaldehyde [periplasm] ⇌ Benzaldehyde [extracellular space]. Benzaldehyde transport via diffusion (Extra-organism to periplasm), encoded by WP_028737200.1.
- Fe-enterobactin [extracellular space] + H+ [periplasm] → H+ [cytosol] + Fe-enterobactin [periplasm]. Fe-enterobactin transport via ton system (extracellular), no gene assigned.
- Guanine [extracellular space] ⇌ Guanine [periplasm]. Guanine transport via diffusion (extracellular to periplasm), encoded by WP_028737200.1.
- 4-Hydroxyphenylacetate [extracellular space] ⇌ 4-Hydroxyphenylacetate [periplasm]. 4-hydroxyphenylacetate transport via diffusion (extracellular to periplasm), encoded by WP_051438991.1.
- Isobutyrate [extracellular space] ⇌ Isobutyrate [periplasm]. Isobutyrate transport via diffusion (extracellular to periplasm), encoded by WP_028737200.1.
- KDO(2)-lipid IV(A) [periplasm] → KDO(2)-lipid IV(A) [extracellular space]. KDO(2)-lipid IV A transport via vector (periplasm to extracellular), no gene assigned.
- Oxalate [extracellular space] ⇌ Oxalate [periplasm]. Oxalate:Formate antiporter (extracellular to periplasm), encoded by WP_028737200.1.
- H+ [periplasm] + Salmochelin-S4-Fe-III [extracellular space] → H+ [cytosol] + Salmochelin-S4-Fe-III [periplasm]. Salmochelin S4 Fe III transport via ton system extracellular, no gene assigned.
- Toluene [extracellular space] ⇌ Toluene [periplasm]. Toluene  outer membrane porin transport, encoded by WP_028737200.1.
- Vanillin [extracellular space] ⇌ Vanillin [periplasm]. Vanillin transport via diffusion  extracellular to periplasm, no gene assigned.
- Novobiocin [extracellular space] ⇌ Novobiocin [periplasm]. Novobiocin transport via diffusion (extracellular to periplasm), spontaneous (no gene).
- H+ [periplasm] + Novobiocin [periplasm] → H+ [cytosol] + Novobiocin [extracellular space]. Novobiocin transport via TolC system, encoded by WP_028738041.1 and WP_028738042.1 and WP_051438866.1.
- Rifampin [extracellular space] ⇌ Rifampin [periplasm]. Rifampin transport via diffusion (extracellular to periplasm), spontaneous (no gene).
- H+ [periplasm] + Rifampin [periplasm] → H+ [cytosol] + Rifampin [extracellular space]. Rifampin transport via TolC system, encoded by WP_028738041.1 and WP_028738042.1 and WP_051438866.1.